dTDP-rhamnose synthesis|Rhamnose containing glycans|linker unit-arabinogalactan synthesis in an organism or community that the file does not name
Subsystem of MEint1953Balanced (celawson87/reverseEcology), a genome-scale metabolic model of an organism or community that the file does not name. It holds 4 reactions and 4 genes.

reaction | equation | compartment | EC | gene rule | PMID
rxn01675: dTTP:alpha-D-glucose-1-phosphate thymidylyltransferase | TTP + Glucose-1-phosphate <-> dTDPglucose + PPi | cytoplasm | 2.7.7.24, 2.7.7.33 | kb|g.236103.CDS.1573 | -
rxn01997: dTDPglucose 4,6-hydro-lyase | dTDPglucose -> H2O + dTDP-4-oxo-6-deoxy-D-glucose | cytoplasm | 4.2.1.46 | kb|g.236103.CDS.1570 | -
rxn02000: dTDP-4-dehydro-6-deoxy-D-glucose 3,5-epimerase | dTDP-4-oxo-6-deoxy-D-glucose <-> dTDP-4-oxo-L-rhamnose | cytoplasm | 5.1.3.13 | kb|g.236103.CDS.1571 | -
rxn02003: dTDP-6-deoxy-L-mannose:NADP+ 4-oxidoreductase | NADP + dTDP-rhamnose <-> H+ + NADPH + dTDP-4-oxo-L-rhamnose | cytoplasm | 1.1.1.133 | kb|g.236103.CDS.1569 | -